BT (cumbof/muODE): itaconate degradation
Organism: an organism or community that the file does not name
4 reactions and 2 genes.

1. Succinate:CoA ligase (GDP-forming), EC 6.2.1.4
   CoA + GTP + Succinate -> Phosphate + GDP + Succinyl-CoA  (cytosol)
   Genes: CP092641_1_3506 and CP092641_1_3507

2. Succinate:CoA ligase (IDP-forming), EC 6.2.1.4
   CoA + Succinate + ITP -> Phosphate + Succinyl-CoA + IDP  (cytosol)
   Genes: CP092641_1_3506 and CP092641_1_3507

3. Itaconate:CoA ligase (IDP-forming), EC 6.2.1.4
   H+ + CoA + ITP + Itaconate <-> Phosphate + IDP + Itaconyl-CoA  (cytosol)
   Genes: CP092641_1_3506 and CP092641_1_3507

4. Itaconate:CoA ligase (GDP-forming), EC 6.2.1.4
   H+ + CoA + GTP + Itaconate <-> Phosphate + GDP + Itaconyl-CoA  (cytosol)
   Genes: CP092641_1_3506 and CP092641_1_3507